AGORA2 Bacillus cereus HD73: Pyruvate metabolism
Organism: Bacillus cereus HD73
23 reactions and 49 genes.

1. aldehyde dehydrogenase (aminoacetaldehyde, nad[c]) (AACGLYDH), EC 1.2.1.3
   Aminoacetaldehyde + H2O + NAD+ <=> Glycine + 2 H+ + NADH  (cytosol)
   Genes: IG1_RS06935 or WP_000028382.1 or IG1_RS13190 or WP_000716458.1

2. (R)-Acetoin racemase (ACTNR)
   (R)-Acetoin <=> (S)-Acetoin  (cytosol)
   Genes: WP_000589974.1 or IG1_RS05360

3. 2-Oxogluterate synthase (AKGS), EC 1.2.4.2, 1.8.1.4, 2.3.1.61
   CO2 + NADH + Succinyl-CoA => 2-Oxoglutarate + CoA + NAD+  (cytosol)
   Genes: IG1_RS13320 or IG1_RS13325

4. alcohol dehydrogenase (glycerol) (ALCD19), EC 1.1.1.1
   D-Glyceraldehyde + H+ + NADH <=> Glycerol + NAD+  (cytosol)
   Genes: WP_001158668.1 or WP_000644549.1 or WP_000901744.1 or WP_000645260.1 or IG1_RS02690 or IG1_RS09210 or IG1_RS17300

5. alcohol dehydrogenase (butanol) (ALCD4), EC 1.1.1.-
   butanol + NAD+ <=> Butanal + H+ + NADH  (cytosol)
   Genes: (IG1_RS06060 or WP_001179092.1) and unknown gene

6. S lactate acetaldehyde lyase formate forming (LACL)
   L-lactate => Acetaldehyde + Formate  (cytosol)
   Genes: IG1_RS10500

7. acetaldehyde dehydrogenase (acetylating) (ACALD), EC 1.2.1.10
   Acetaldehyde + CoA + NAD+ <=> Acetyl-CoA + H+ + NADH  (cytosol)
   Genes: IG1_RS02690

8. Acetyl-CoA:carbon-dioxide ligase (ADP-forming) (ACCOACL), EC 6.4.1.2
   Acetyl-CoA + Carboxybiotin-carboxyl-carrier protein => Holocarboxylase (biotin covalent bound to Lys residue of apoC) + Malonyl-CoA  (cytosol)
   Genes: IG1_RS01580 and IG1_RS01585

9. phosphotransacetylase (PTAr), EC 2.3.1.8
   Acetyl-CoA + phosphate <=> Acetyl phosphate + CoA  (cytosol)
   Genes: WP_000067225.1 or IG1_RS21820

10. acetate kinase (ACKr), EC 2.7.2.1
   Acetate + ATP <=> Acetyl phosphate + ADP  (cytosol)
   Genes: IG1_RS01400 or WP_000034575.1

11. D-Lactate Dehydrogenase (LDH_D), EC 1.1.1.28
   D-lactate + NAD+ <=> H+ + NADH + Pyruvate  (cytosol)

12. 2-aceto-2-hydroxybutanoate synthase (ACHBS), EC 2.2.1.6
   2-Oxobutanoate + H+ + Pyruvate => (S)-2-Aceto-2-hydroxybutanoate + CO2  (cytosol)
   Genes: WP_000095831.1 or WP_000813474.1 or WP_000103547.1

13. pyruvate formate lyase (PFL), EC 2.3.1.54
   CoA + Pyruvate => Acetyl-CoA + Formate  (cytosol)
   Genes: IG1_RS24100 or IG1_RS24095

14. pyruvate oxidase (POX), EC 1.2.2.2
   H2O + Pyruvate + Ubiquinone-8 => Acetate + CO2 + Ubiquinol-8  (cytosol)
   Genes: IG1_RS17820

15. Pyrophosphate:acetate phosphotransferase (PPIACPT)
   Acetate + Diphosphate => Acetyl phosphate + phosphate  (cytosol)
   Genes: IG1_RS24515 or WP_000113948.1

16. pyruvate decarboxylase (PYRDC), EC 4.1.1.1
   H+ + Pyruvate => Acetaldehyde + CO2  (cytosol)
   Genes: IG1_RS18255 or IG1_RS18255

17. pyruvate oxidase (PYROX), EC 1.2.3.3
   H+ + O2 + phosphate + Pyruvate => Acetyl phosphate + CO2 + Hydrogen peroxide  (cytosol)
   Genes: WP_000467240.1

18. L-Lactate dehydrogenase, irreversible (L_LACD)
   2 Ferricytochrome c + L-lactate => 2 Ferrocytochrome C + 2 H+ + Pyruvate  (cytosol)
   Genes: IG1_RS25640 or IG1_RS00130 or IG1_RS10365 or WP_000820650.1 or WP_000715351.1 or WP_000715321.1

19. L-Lactate dehydrogenase (ubiquinone) (L_LACD2), EC 1.1.2.3
   L-lactate + Ubiquinone-8 => Pyruvate + Ubiquinol-8  (cytosol)
   Genes: IG1_RS10365 or IG1_RS00130 or IG1_RS25640 or WP_000715321.1 or WP_000715351.1 or WP_000820650.1

20. L-Lactate dehydrogenase (menaquinone) (L_LACD3), EC 1.1.2.3
   L-lactate + Menaquinone 8 => Menaquinol 8 + Pyruvate  (cytosol)
   Genes: IG1_RS25640 or IG1_RS00130 or IG1_RS10365 or WP_000820650.1 or WP_000715351.1 or WP_000715321.1

21. Malic Enzyme (NADP) (ME2), EC 1.1.1.40
   L-malate + NADP+ => CO2 + NADPH + Pyruvate  (cytosol)
   Genes: IG1_RS01570 or IG1_RS23655

22. Methylglyoxal Synthase (MGSA), EC 4.2.3.3
   Dihydroxyacetone phosphate => methylglyoxal + phosphate  (cytosol)
   Genes: WP_000684765.1 or IG1_RS11920

23. Lactoylglutathione Lyase (LGTHL), EC 4.4.1.5
   Reduced glutathione + methylglyoxal => (R)-S-lactoylglutathionate(1-)  (cytosol)
   Genes: IG1_RS22695 or WP_044129442.1 or IG1_RS18775 or WP_000610162.1 or IG1_RS16020

Genes: IG1_RS06935, WP_000028382.1, IG1_RS13190, WP_000716458.1, IG1_RS02690, IG1_RS01580, IG1_RS01585, WP_000095831.1, WP_000813474.1, WP_000103547.1, IG1_RS01400, WP_000034575.1, WP_000589974.1, IG1_RS05360, IG1_RS13320, IG1_RS13325, WP_001158668.1, WP_000644549.1, WP_000901744.1, WP_000645260.1, IG1_RS09210, IG1_RS17300, IG1_RS06060, WP_001179092.1, IG1_RS10500, IG1_RS22695, WP_044129442.1, IG1_RS18775, WP_000610162.1, IG1_RS16020, IG1_RS25640, IG1_RS00130, IG1_RS10365, WP_000820650.1, WP_000715351.1, WP_000715321.1, IG1_RS01570, IG1_RS23655, WP_000684765.1, IG1_RS11920, IG1_RS24100, IG1_RS24095, IG1_RS17820, IG1_RS24515, WP_000113948.1, WP_000067225.1, IG1_RS21820, IG1_RS18255, WP_000467240.1